Thiamine metabolism in Corynebacterium genitalium ATCC 33030
Subsystem of 585529.3 (emmamglass/ProbioticsAndWomensHealth), a genome-scale metabolic model of Corynebacterium genitalium ATCC 33030. It holds 9 reactions and 11 genes.
The model file names no subsystems; reactions are grouped by the subsystem or pathway that their identifiers have in BiGG, VMH, KEGG or MetaCyc, so a group may be only a fragment of its pathway.
Gene identifiers with a prefix, such as cgv:CGLAU_03095, appear to be sequence matches in KEGG and can belong to other species.

1. glycine oxidase, EC 1.4.3.19
   Glycine => Iminoglycine + 2 H+  (cytosol)
   Genes: cgv:CGLAU_03095

2. Hydroxymethylpyrimidine Kinase (Phosphorylating), EC 2.7.1.49
   Toxopyrimidine + ATP <=> ADP + H+ + 4-Amino-5-phosphomethyl-2-methylpyrimidine  (cytosol)
   Genes: csan:E3227_02375

3. Hydroxymethylpyrimidine Phosphokinase, EC 2.7.4.7
   4-Amino-5-phosphomethyl-2-methylpyrimidine + ATP <=> 4-Amino-2-methyl-5-diphosphomethylpyrimidine + ADP  (cytosol)
   Genes: csan:E3227_02375

4. Tmp-Ppase, EC 2.5.1.3
   4-Methyl-5--2-phosphoethyl-thiazole + H+ + 4-Amino-2-methyl-5-diphosphomethylpyrimidine <=> PPi + Thiamine phosphate  (cytosol)
   Genes: cstr:CBE89_05555

5. Rxnqt-4191.D, EC 3.1.3.-, 3.1.3.100, 3.1.3.2
   Thiamine phosphate + H2O => Thiamin + Phosphate + H+  (cytosol)
   Genes: cgv:CGLAU_00795 or psuu:Psuf_007680 or llm:llmg_1854 or cuv:CUREI_02480

6. Thiamin Diphosphate Phosphohydrolase, EC 3.6.1.15
   H2O + TPP <=> Phosphate + H+ + Thiamine phosphate  (cytosol)
   Genes: psuu:Psuf_007680 or cuv:CUREI_02480

7. ATP:thiamin-phosphate phosphotransferase, EC 2.7.4.16
   ATP + Thiamine phosphate => ADP + TPP  (cytosol)
   Genes: cii:CIMIT_05460

8. Thiamin Hydrolase, EC 3.5.99.2
   4-Methyl-5--2-hydroxyethyl-thiazole + Toxopyrimidine => H2O + Thiamin  (cytosol)
   Genes: csta:CSTAT_00600 or brx:BH708_15635

9. 1-Deoxy-D-Xylulose-5-Phosphate Synthase, EC 2.2.1.7
   Pyruvate + H+ + Glyceraldehyde3-phosphate => CO2 + 1-deoxy-D-xylulose5-phosphate  (cytosol)
   Genes: csan:E3227_08605

Genes: cgv:CGLAU_03095, cgv:CGLAU_00795, psuu:Psuf_007680, llm:llmg_1854, cuv:CUREI_02480, csan:E3227_02375, csta:CSTAT_00600, brx:BH708_15635, cstr:CBE89_05555, csan:E3227_08605, cii:CIMIT_05460